# Cardiolipin Biosynthesis CL(13:0/a-13:0/i-20:0/i-24:0) (PW272609)

Organism: Mus musculus
Category: Metabolic
Propagated by homology from PW198119

## Summary
Cardiolipin (CL) is an important component of the inner mitochondrial membrane where it constitutes about 20% of the total lipid composition. It is essential for the optimal function of numerous enzymes that are involved in mitochondrial energy metabolism (Wikipedia). Cardiolipin biosynthesis occurs mainly in the mitochondria, but there also exists an alternative synthesis route for CDP-diacylglycerol that takes place in the endoplasmic reticulum. This second route may supplement this pathway. All membrane-localized enzymes are coloured dark green in the image. First, dihydroxyacetone phosphate (or glycerone phosphate) from glycolysis is used by the cytosolic enzyme glycerol-3-phosphate dehydrogenase [NAD(+)] to synthesize sn-glycerol 3-phosphate. Second, the mitochondrial outer membrane enzyme glycerol-3-phosphate acyltransferase esterifies an acyl-group to the sn-1 position of sn-glycerol 3-phosphate to form 1-acyl-sn-glycerol 3-phosphate (lysophosphatidic acid or LPA). Third, the enzyme 1-acyl-sn-glycerol-3-phosphate acyltransferase converts LPA into phosphatidic acid (PA or 1,2-diacyl-sn-glycerol 3-phosphate) by esterifying an acyl-group to the sn-2 position of the glycerol backbone. PA is then transferred to the inner mitochondrial membrane to continue cardiolipin synthesis. Fourth, magnesium-dependent phosphatidate cytidylyltransferase catalyzes the conversion of PA into CDP-diacylglycerol. Fifth, CDP-diacylglycerol--glycerol-3-phosphate 3-phosphatidyltransferase synthesizes phosphatidylglycerophosphate (PGP). Sixth, phosphatidylglycerophosphatase and protein-tyrosine phosphatase dephosphorylates PGP to form phosphatidylglycerol (PG). Last, cardiolipin synthase catalyzes the synthesis of cardiolipin by transferring a phosphatidyl group from a second CDP-diacylglycerol to PG. It requires a divalent metal cation cofactor.

## Proteins
Glycerol-3-phosphate dehydrogenase [NAD(+)], cytoplasmic (Gpd1, P13707); Glycerol-3-phosphate dehydrogenase [NAD(+)], cytoplasmic (Gpd1, Q5DTS5); 1-Acyl-sn-glycerol-3-phosphate acyltransferase epsilon (Agpat5, Q9D1E8); 1-acyl-sn-glycerol-3-phosphate acyltransferase epsilon (Agpat5, Q8CGN6); Phosphatidate cytidylyltransferase 2 (Cds2, Q99L43); Phosphatidate cytidylyltransferase 2 (Cds2, Q6NSU1); CDP-diacylglycerol--glycerol-3-phosphate 3-phosphatidyltransferase, mitochondrial (Pgs1, Q8BHF7); CDP-diacylglycerol--glycerol-3-phosphate 3-phosphatidyltransferase, mitochondrial (Pgs1, Q8R4R7); Phosphatidylglycerophosphatase and protein-tyrosine phosphatase 1 (Ptpmt1, Q66GT5); Phosphatidylglycerophosphatase and protein-tyrosine phosphatase 1 (Ptpmt1, Q9D622); Glycerol-3-phosphate acyltransferase; Cardiolipin synthase

## Genes in the diagram
Gpam, Crls1

## Metabolites
Anteisotridecanoyl-CoA; CDP-DG(i-20:0/i-24:0); Coenzyme A; Cytidine monophosphate; Cytidine triphosphate; Dihydroxyacetone phosphate; Glycerol 3-phosphate; Hydrogen Ion; NAD; NADH; PG(16:0/16:0); Phosphate; Pyrophosphate; Tridecanoyl-CoA; Water

## Reactions among these elements
1. Dihydroxyacetone phosphate + NADH => Glycerol 3-phosphate + NAD; catalysed by Glycerol-3-phosphate dehydrogenase [NAD(+)], cytoplasmic (Gpd1)